One subsystem of Latilactobacillus_curvatus_ELA204093__testmultiplegenomes.RAST.fbamodel (TheMEMOLab/SalmonMicrobialGenomeAtlas_SMGA), a genome-scale metabolic model of Latilactobacillus curvatus: 4 reactions and 6 genes.
The model file names no subsystems; reactions are grouped by the subsystem or pathway that their identifiers have in BiGG, VMH, KEGG or MetaCyc, so a group may be only a fragment of its pathway.

- D-fructose-1-phosphate ⇌ Glycerone-phosphate + D-Glyceraldehyde in the cytosol_0. D-Fructose 1-phosphate D-glyceraldehyde-3-phosphate-lyase (EC 4.1.2.13), encoded by Latilactobacillus_curvatus_ELA204093__testmultiplegenomes.RAST.CDS.1892.
- L-Sorbose + Protein N-pros-phosphohistidine ⇌ L-Sorbose 1P + Protein histidine in the cytosol_0. Protein-N(pai)-phosphohistidine:sugar N(pai)-phosphotransferase (EC 2.7.1.69), encoded by Latilactobacillus_curvatus_ELA204093__testmultiplegenomes.RAST.CDS.565 or Latilactobacillus_curvatus_ELA204093__testmultiplegenomes.RAST.CDS.835 or Latilactobacillus_curvatus_ELA204093__testmultiplegenomes.RAST.CDS.977.
- ATP + D-fructose-1-phosphate → ADP + H+ + D-fructose-1,6-bisphosphate in the cytosol_0. ATP:D-fructose-1-phosphate 6-phosphotransferase (EC 2.7.1.56), encoded by Latilactobacillus_curvatus_ELA204093__testmultiplegenomes.RAST.CDS.1224.
- D-mannose-6-phosphate ⇌ D-Mannose1-phosphate in the cytosol_0. D-Mannose 6-phosphate 1,6-phosphomutase (EC 5.4.2.8), encoded by Latilactobacillus_curvatus_ELA204093__testmultiplegenomes.RAST.CDS.901.

Subsystem: Fructose and mannose metabolism